palmitate biosynthesis II (type II fatty acid synthase) in Enterobacter hormaechei
Subsystem of Enterobacter-Hormaechei (paromita98/RECONSTRUCTION-OF-GENOME-SCALE-METABOLIC-MODEL), a genome-scale metabolic model of Enterobacter hormaechei. It holds 95 reactions and 11 genes.

reaction | equation | compartment | EC | gene rule | PMID
Butanoate:CoA ligase (AMP-forming) | ATP + CoA + Butyrate => PPi + H+ + AMP + Butyryl-CoA | cytosol | 6.2.1.3 | - | -
Palmitate:CoA ligase (AMP-forming) | ATP + CoA + Palmitate => PPi + H+ + AMP + Palmitoyl-CoA | cytosol | 6.2.1.3 | - | -
FACOAL140(ISO) | ATP + CoA + fa1 => PPi + AMP + fa1coa | cytosol | 6.2.1.3 | - | -
FACOAL150(anteiso) | ATP + CoA + fa4 => PPi + AMP + fa4coa | cytosol | 6.2.1.3 | - | -
FACOAL150(ISO) | ATP + CoA + fa3 => PPi + AMP + fa3coa | cytosol | 6.2.1.3 | - | -
FACOAL160(ISO) | ATP + CoA + fa6 => PPi + AMP + fa6coa | cytosol | 6.2.1.3 | - | -
FACOAL170(anteiso) | ATP + CoA + fa12 => PPi + AMP + fa12coa | cytosol | 6.2.1.3 | - | -
FACOAL170(ISO) | ATP + CoA + fa11 => PPi + AMP + fa11coa | cytosol | 6.2.1.3 | - | -
Dodecanoyl-[acyl-carrier protein]:malonyl-CoA C-acyltransferase(decarboxylating, oxoacyl- and enoyl-reducing) | H+ + NADH + (2E)-Dodecenoyl-[acp] => NAD + Dodecanoyl-ACP | cytosol | 1.3.1.9 | NZ_CP035385_1_2596320_2597096 or NZ_CP035385_1_2785004_2783322 | -
dodecanoyl-[acyl-carrier-protein]:malonyl-[acyl-carrier-protein] C-acyltransferase (decarboxylating) | H+ + Dodecanoyl-ACP + Malonyl-acyl-carrierprotein- => CO2 + 3-oxotetradecanoyl-acp + ACP | cytosol | 2.3.1.179, 2.3.1.41 | NZ_CP035385_1_1709717_1710667 or NZ_CP035385_1_1712845_1714083 or NZ_CP035385_1_2785004_2783322 or NZ_CP035385_1_3328157_3326952 or NZ_CP035385_1_4512008_4513222 | -
(3R)-3-Hydroxytetradecanoyl-[acyl-carrier-protein]:NADP+ oxidoreductase | NADP + HMA <=> H+ + NADPH + 3-oxotetradecanoyl-acp | cytosol | 1.1.1.100 | NZ_CP035385_1_1711628_1712359 or NZ_CP035385_1_2785004_2783322 | -
Dodecanoyl-[acyl-carrier-protein] hydrolase | H2O + Dodecanoyl-ACP => H+ + ACP + ddca | cytosol | 3.1.2.14 | NZ_CP035385_1_1099935_1097443 or NZ_CP035385_1_1106797_1106177 | -
acyl-coenzyme A ligase | ATP + CoA + ddca => PPi + H+ + AMP + Lauroyl-CoA | cytosol | 6.2.1.3 | - | -
(3R)-3-Hydroxybutanoyl-[acyl-carrier-protein] hydro-lyase | (R)-3-Hydroxybutanoyl-[acyl-carrier protein] => H2O + But-2-enoyl-[acyl-carrier protein] | cytosol | 4.2.1.59, 4.2.1.58, 4.2.1.60, 4.2.1.61 | NZ_CP035385_1_1605070_1604555 or NZ_CP035385_1_828106_828558 | -
Butyryl-[acyl-carrier protein]:malonyl-CoA C-acyltransferase(decarboxylating, oxoacyl- and enoyl-reducing) | H+ + NADH + But-2-enoyl-[acyl-carrier protein] => NAD + Butyryl-ACP | cytosol | 1.3.1.9 | NZ_CP035385_1_2596320_2597096 or NZ_CP035385_1_2785004_2783322 | -
butyryl-[acyl-carrier protein]:malonyl-[acyl-carrier-protein] C-acyltransferase (decarboxylating) | H+ + Butyryl-ACP + Malonyl-acyl-carrierprotein- => CO2 + 3-Oxohexanoyl-[acp] + ACP | cytosol | 2.3.1.179, 2.3.1.41 | NZ_CP035385_1_1709717_1710667 or NZ_CP035385_1_1712845_1714083 or NZ_CP035385_1_2785004_2783322 or NZ_CP035385_1_3328157_3326952 or NZ_CP035385_1_4512008_4513222 | -
(3R)-3-Hydroxyhexanoyl-[acyl-carrier-protein]:NADP+ oxidoreductase | NADP + D-3-Hydroxyhexanoyl-[acp] <=> H+ + NADPH + 3-Oxohexanoyl-[acp] | cytosol | 1.1.1.100 | NZ_CP035385_1_1711628_1712359 or NZ_CP035385_1_2785004_2783322 | -
3-hydroxyacyl-[acyl-carrier-protein] dehydratase (n-C4:0) | (R)-3-Hydroxyacyl-[acyl-carrier protein] <=> H2O + But-2-enoyl-[acyl-carrier protein] | cytosol | 4.2.1.59, 4.2.1.58, 4.2.1.60, 4.2.1.61 | NZ_CP035385_1_1605070_1604555 or NZ_CP035385_1_828106_828558 | -
(3R)-3-Hydroxybutanoyl-[acyl-carrier-protein] hydro-lyase | D-3-Hydroxyhexanoyl-[acp] <=> H2O + (2E)-Hexenoyl-[acp] | cytosol | 4.2.1.59, 4.2.1.58, 4.2.1.60, 4.2.1.61 | NZ_CP035385_1_1605070_1604555 or NZ_CP035385_1_2785004_2783322 or NZ_CP035385_1_828106_828558 | -
Hexanoyl-[acyl-carrier protein]:malonyl-CoA C-acyltransferase(decarboxylating, oxoacyl- and enoyl-reducing) | H+ + NADH + (2E)-Hexenoyl-[acp] => NAD + Hexanoyl-ACP | cytosol | 1.3.1.9 | NZ_CP035385_1_2596320_2597096 or NZ_CP035385_1_2785004_2783322 | -
hexanoyl-[acyl-carrier protein]:malonyl-[acyl-carrier-protein] C-acyltransferase (decarboxylating) | H+ + Hexanoyl-ACP + Malonyl-acyl-carrierprotein- => CO2 + 3-oxooctanoyl-acp + ACP | cytosol | 2.3.1.179, 2.3.1.41 | NZ_CP035385_1_1709717_1710667 or NZ_CP035385_1_1712845_1714083 or NZ_CP035385_1_2785004_2783322 or NZ_CP035385_1_3328157_3326952 or NZ_CP035385_1_4512008_4513222 | -
(3R)-3-Hydroxyoctanoyl-[acyl-carrier-protein]:NADP+ oxidoreductase | NADP + (R)-3-Hydroxyoctanoyl-[acyl-carrier protein] <=> H+ + NADPH + 3-oxooctanoyl-acp | cytosol | 1.1.1.100 | NZ_CP035385_1_1711628_1712359 or NZ_CP035385_1_2785004_2783322 | -
(3R)-3-Hydroxypalmitoyl-[acyl-carrier-protein] hydro-lyase | R-3-hydroxypalmitoyl-acyl-carrierprotein- <=> H2O + (2E)-Hexadecenoyl-[acp] | cytosol | 4.2.1.59, 4.2.1.58, 4.2.1.60, 4.2.1.61 | NZ_CP035385_1_1605070_1604555 or NZ_CP035385_1_2785004_2783322 or NZ_CP035385_1_828106_828558 | -
Hexadecanoyl-[acyl-carrier protein]:malonyl-CoA C-acyltransferase(decarboxylating, oxoacyl- and enoyl-reducing) | H+ + NADH + (2E)-Hexadecenoyl-[acp] => NAD + hexadecanoyl-acp | cytosol | 1.3.1.9 | NZ_CP035385_1_2596320_2597096 or NZ_CP035385_1_2785004_2783322 | -
trans hexadecenoyl-[acp] reductase | H+ + NADH + (2E)-Hexadecenoyl-[acp] => NAD + Palmitoyl-ACP | cytosol | 1.3.1.9 | NZ_CP035385_1_2596320_2597096 | -
3-oxoacyl-[acyl-carrier-protein] synthase (n-C18:0) | H+ + Malonyl-acyl-carrierprotein- + Palmitoyl-ACP => CO2 + ACP + 3-Oxooctadecanoyl-[acyl-carrier protein] | cytosol | 2.3.1.179, 2.3.1.41 | NZ_CP035385_1_1712845_1714083 or NZ_CP035385_1_3328157_3326952 or NZ_CP035385_1_4512008_4513222 | -
3-oxoacyl-[acyl-carrier-protein] reductase (n-C18:0) | H+ + NADPH + 3-Oxooctadecanoyl-[acyl-carrier protein] <=> NADP + R-3-Hydroxyoctadecanoyl-acyl-carrierprotein- | cytosol | 1.1.1.100 | NZ_CP035385_1_1711628_1712359 | -
3-hydroxyacyl-[acyl-carrier-protein] dehydratase (n-C18:0) | R-3-Hydroxyoctadecanoyl-acyl-carrierprotein- => H2O + trans-octadec-2-enoyl-[acyl-carrier protein] | cytosol | 4.2.1.59, 4.2.1.58, 4.2.1.60, 4.2.1.61 | NZ_CP035385_1_1605070_1604555 or NZ_CP035385_1_828106_828558 | -
(3R)-3-Hydroxybutanoyl-[acyl-carrier-protein] hydro-lyase | (R)-3-Hydroxyoctanoyl-[acyl-carrier protein] => H2O + (2E)-Octenoyl-[acp] | cytosol | 4.2.1.59, 4.2.1.58, 4.2.1.60, 4.2.1.61 | NZ_CP035385_1_1605070_1604555 or NZ_CP035385_1_2785004_2783322 or NZ_CP035385_1_828106_828558 | -
Octanoyl-[acyl-carrier protein]:malonyl-CoA C-acyltransferase(decarboxylating, oxoacyl- and enoyl-reducing) | H+ + NADH + (2E)-Octenoyl-[acp] => NAD + Octanoyl-ACP | cytosol | 1.3.1.9 | NZ_CP035385_1_2596320_2597096 or NZ_CP035385_1_2785004_2783322 | -
Octanoyl-[acyl-carrier protein]:malonyl-[acyl-carrier-protein] C-acyltransferase (decarboxylating) | H+ + Octanoyl-ACP + Malonyl-acyl-carrierprotein- => CO2 + 3-oxodecanoyl-acp + ACP | cytosol | 2.3.1.179, 2.3.1.41 | NZ_CP035385_1_1709717_1710667 or NZ_CP035385_1_1712845_1714083 or NZ_CP035385_1_2785004_2783322 or NZ_CP035385_1_3328157_3326952 or NZ_CP035385_1_4512008_4513222 | -
(3R)-3-Hydroxydecanoyl-[acyl-carrier-protein]:NADP+ oxidoreductase | H+ + NADPH + 3-oxodecanoyl-acp => NADP + (R)-3-Hydroxydecanoyl-[acyl-carrier protein] | cytosol | 1.1.1.100 | NZ_CP035385_1_1711628_1712359 or NZ_CP035385_1_2785004_2783322 | -
(3R)-3-Hydroxybutanoyl-[acyl-carrier-protein] hydro-lyase | (R)-3-Hydroxydecanoyl-[acyl-carrier protein] <=> H2O + (2E)-Decenoyl-[acp] | cytosol | 4.2.1.59, 4.2.1.58, 4.2.1.60, 4.2.1.61 | NZ_CP035385_1_1605070_1604555 or NZ_CP035385_1_2785004_2783322 or NZ_CP035385_1_828106_828558 | -
Decanoyl-[acyl-carrier protein]:malonyl-CoA C-acyltransferase(decarboxylating, oxoacyl- and enoyl-reducing) | H+ + NADH + (2E)-Decenoyl-[acp] => NAD + Decanoyl-ACP | cytosol | 1.3.1.9 | NZ_CP035385_1_2596320_2597096 or NZ_CP035385_1_2785004_2783322 | -
Decanoyl-[acyl-carrier protein]:malonyl-[acyl-carrier-protein] C-acyltransferase (decarboxylating) | H+ + Decanoyl-ACP + Malonyl-acyl-carrierprotein- => CO2 + 3-oxododecanoyl-acp + ACP | cytosol | 2.3.1.179, 2.3.1.41 | NZ_CP035385_1_1709717_1710667 or NZ_CP035385_1_1712845_1714083 or NZ_CP035385_1_2785004_2783322 or NZ_CP035385_1_3328157_3326952 or NZ_CP035385_1_4512008_4513222 | -
(3R)-3-Hydroxydodecanoyl-[acyl-carrier-protein]:NADP+ oxidoreductase | NADP + D-3-Hydroxydodecanoyl-[acp] <=> H+ + NADPH + 3-oxododecanoyl-acp | cytosol | 1.1.1.100 | NZ_CP035385_1_1711628_1712359 or NZ_CP035385_1_2785004_2783322 | -
fatty-acyl-ACP hydrolase | H2O + Decanoyl-ACP => H+ + ACP + Decanoate | cytosol | 3.1.2.14 | NZ_CP035385_1_1106797_1106177 | -
fatty-acid--CoA ligase (decanoate), peroxisomal | ATP + CoA + Decanoate => PPi + H+ + AMP + Decanoyl-CoA | cytosol | 6.2.1.3 | - | -
fatty-acyl-ACP hydrolase | H2O + Octanoyl-ACP => H+ + ACP + octanoate | cytosol | 3.1.2.14 | NZ_CP035385_1_1106797_1106177 | -
octanoyl-CoA ligase | ATP + CoA + octanoate => PPi + H+ + AMP + Octanoyl-CoA | cytosol | 6.2.1.3 | - | -
(3R)-3-Hydroxypalmitoyl-[acyl-carrier-protein] hydro-lyase | HMA <=> H2O + (2E)-Tetradecenoyl-[acp] | cytosol | 4.2.1.59, 4.2.1.58, 4.2.1.60, 4.2.1.61 | NZ_CP035385_1_1605070_1604555 or NZ_CP035385_1_2785004_2783322 or NZ_CP035385_1_828106_828558 | -
Tetradecanoyl-[acyl-carrier protein]:malonyl-CoA C-acyltransferase(decarboxylating, oxoacyl- and enoyl-reducing) | H+ + NADH + (2E)-Tetradecenoyl-[acp] => NAD + Myristoyl-ACP | cytosol | 1.3.1.9 | NZ_CP035385_1_2596320_2597096 or NZ_CP035385_1_2785004_2783322 | -
Tetradecanoyl-[acyl-carrier protein]:malonyl-[acyl-carrier-protein] C-acyltransferase (decarboxylating) | H+ + Myristoyl-ACP + Malonyl-acyl-carrierprotein- => CO2 + 3-oxohexadecanoyl-acp + ACP | cytosol | 2.3.1.179, 2.3.1.41 | NZ_CP035385_1_1709717_1710667 or NZ_CP035385_1_1712845_1714083 or NZ_CP035385_1_2785004_2783322 or NZ_CP035385_1_3328157_3326952 or NZ_CP035385_1_4512008_4513222 | -
(3R)-3-Hydroxypalmitoyl-[acyl-carrier-protein]:NADP+ oxidoreductase | NADP + R-3-hydroxypalmitoyl-acyl-carrierprotein- <=> H+ + NADPH + 3-oxohexadecanoyl-acp | cytosol | 1.1.1.100 | NZ_CP035385_1_1711628_1712359 or NZ_CP035385_1_2785004_2783322 | -
fatty-acyl-ACP hydrolase | H2O + Myristoyl-ACP => H+ + ACP + Myristic acid | cytosol | 3.1.2.14 | NZ_CP035385_1_1106797_1106177 | -
acyl-coenzyme A ligase | ATP + CoA + Myristic acid => PPi + H+ + AMP + Myristoyl-CoA | cytosol | 6.2.1.3 | - | -
(3R)-3-Hydroxybutanoyl-[acyl-carrier protein]:NADP+ oxidoreductase | NADP + (R)-3-Hydroxybutanoyl-[acyl-carrier protein] <=> H+ + NADPH + Acetoacetyl-ACP | cytosol | 1.1.1.100 | NZ_CP035385_1_1711628_1712359 or NZ_CP035385_1_2785004_2783322 | -
Acyl-[acyl-carrier-protein]:malonyl-[acyl-carrier-protein] C-acyltransferase (decarboxylating) | H+ + Malonyl-acyl-carrierprotein- + Acetyl-ACP => CO2 + Acetoacetyl-ACP + ACP | cytosol | 2.3.1.179, 2.3.1.41 | NZ_CP035385_1_1709717_1710667 or NZ_CP035385_1_1712845_1714083 or NZ_CP035385_1_2785004_2783322 or NZ_CP035385_1_3328157_3326952 or NZ_CP035385_1_4512008_4513222 | -
acyl-[acyl-carrier-protein]:NAD+ oxidoreductase | H+ + NADH + trans-2,3-Dehydroacyl-[acyl-carrier protein] => NAD + Acyl-[acyl-carrier protein] | cytosol | 1.3.1.9 | NZ_CP035385_1_2596320_2597096 | -
(3R)-3-Hydroxypalmitoyl-[acyl-carrier protein] hydro-lyase | R-3-hydroxypalmitoyl-acyl-carrierprotein- <=> H2O + 2-Hexadecenoyl-[acyl-carrier protein] | cytosol | 4.2.1.59, 4.2.1.58, 4.2.1.60, 4.2.1.61 | NZ_CP035385_1_1605070_1604555 or NZ_CP035385_1_828106_828558 | -
rxn07579 | H+ + NADH + (2E)-Octadecenoyl-[acp] => NAD + Stearoyl-[acyl-carrier protein] | cytosol | 1.3.1.9 | NZ_CP035385_1_2596320_2597096 | -
RXN-9548 | H2O + Stearoyl-[acyl-carrier protein] => H+ + ACP + ocdca | cytosol | 3.1.2.14 | NZ_CP035385_1_1106797_1106177 | -
acyl-coenzyme A ligase | ATP + CoA + ocdca => PPi + H+ + AMP + strcoa | cytosol | 6.2.1.3 | - | -
3-oxoacyl-[acyl-carrier-protein] synthase (n-C12:1) | H+ + Malonyl-acyl-carrierprotein- + cis-dec-3-enoyl-[acyl-carrier protein] => CO2 + ACP + 3-oxo-cis-dodec-5-enoyl-[acyl-carrier protein] | cytosol | 2.3.1.179, 2.3.1.41 | NZ_CP035385_1_1712845_1714083 or NZ_CP035385_1_3328157_3326952 or NZ_CP035385_1_4512008_4513222 | -
3-oxoacyl-[acyl-carrier-protein] reductase (n-C12:1) | H+ + NADPH + 3-oxo-cis-dodec-5-enoyl-[acyl-carrier protein] <=> NADP + (R)-3-hydroxy-cis-dodec-5-enoyl-[acyl-carrier protein] | cytosol | 1.1.1.100 | NZ_CP035385_1_1711628_1712359 | -
3-hydroxyacyl-[acyl-carrier-protein] dehydratase (n-C12:1) | (R)-3-hydroxy-cis-dodec-5-enoyl-[acyl-carrier protein] => H2O + trans-3-cis-5-dodecenoyl-[acyl-carrier protein] | cytosol | 4.2.1.59, 4.2.1.58, 4.2.1.60, 4.2.1.61 | NZ_CP035385_1_1605070_1604555 or NZ_CP035385_1_828106_828558 | -
enoyl-[acyl-carrier-protein] reductase (NADH) (n-C12:1) | H+ + NADH + trans-3-cis-5-dodecenoyl-[acyl-carrier protein] <=> NAD + cis-dodec-5-enoyl-[acyl-carrier protein] | cytosol | 1.3.1.9 | NZ_CP035385_1_2596320_2597096 | -
3-oxoacyl-[acyl-carrier-protein] synthase (n-C14:1) | H+ + Malonyl-acyl-carrierprotein- + cis-dodec-5-enoyl-[acyl-carrier protein] => CO2 + ACP + 3-oxo-cis-myristol-7-eoyl-[acyl-carrier protein] | cytosol | 2.3.1.179, 2.3.1.41 | NZ_CP035385_1_1712845_1714083 or NZ_CP035385_1_3328157_3326952 or NZ_CP035385_1_4512008_4513222 | -
3-oxoacyl-[acyl-carrier-protein] reductase (n-C14:1) | H+ + NADPH + 3-oxo-cis-myristol-7-eoyl-[acyl-carrier protein] <=> NADP + (R)-3-hydroxy-cis-myristol-7-eoyl-[acyl-carrier protein] | cytosol | 1.1.1.100 | NZ_CP035385_1_1711628_1712359 | -
3-hydroxyacyl-[acyl-carrier-protein] dehydratase (n-C14:1) | (R)-3-hydroxy-cis-myristol-7-eoyl-[acyl-carrier protein] => H2O + trans-3-cis-7-myristoleoyl-[acyl-carrier protein] | cytosol | 4.2.1.59, 4.2.1.58, 4.2.1.60, 4.2.1.61 | NZ_CP035385_1_1605070_1604555 or NZ_CP035385_1_828106_828558 | -
enoyl-[acyl-carrier-protein] reductase (NADH) (n-C14:1) | H+ + NADH + trans-3-cis-7-myristoleoyl-[acyl-carrier protein] <=> NAD + Tetradecenoyl-ACP | cytosol | 1.3.1.9 | NZ_CP035385_1_2596320_2597096 | -
3-oxoacyl-[acyl-carrier-protein] synthase (n-C16:1) | H+ + Malonyl-acyl-carrierprotein- + Tetradecenoyl-ACP => CO2 + ACP + 3-oxo-cis-palm-9-eoyl-[acyl-carrier protein] | cytosol | 2.3.1.179, 2.3.1.41 | NZ_CP035385_1_1712845_1714083 or NZ_CP035385_1_3328157_3326952 or NZ_CP035385_1_4512008_4513222 | -
3-oxoacyl-[acyl-carrier-protein] reductase (n-C16:1) | H+ + NADPH + 3-oxo-cis-palm-9-eoyl-[acyl-carrier protein] <=> NADP + (R)-3-hydroxy-cis-palm-9-eoyl-[acyl-carrier protein] | cytosol | 1.1.1.100 | NZ_CP035385_1_1711628_1712359 | -
3-hydroxyacyl-[acyl-carrier-protein] dehydratase (n-C16:1) | (R)-3-hydroxy-cis-palm-9-eoyl-[acyl-carrier protein] => H2O + trans-3-cis-9-palmitoleoyl-[acyl-carrier protein] | cytosol | 4.2.1.59, 4.2.1.58, 4.2.1.60, 4.2.1.61 | NZ_CP035385_1_1605070_1604555 or NZ_CP035385_1_828106_828558 | -
enoyl-[acyl-carrier-protein] reductase (NADH) (n-C16:1) | H+ + NADH + trans-3-cis-9-palmitoleoyl-[acyl-carrier protein] <=> NAD + Hexadecenoyl-ACP | cytosol | 1.3.1.9 | NZ_CP035385_1_2596320_2597096 | -
3-oxoacyl-[acyl-carrier-protein] synthase (n-C18:1) | H+ + Malonyl-acyl-carrierprotein- + Hexadecenoyl-ACP => CO2 + ACP + 3-oxo-cis-vacc-11-enoyl-[acyl-carrier protein] | cytosol | 2.3.1.179, 2.3.1.41 | NZ_CP035385_1_1712845_1714083 or NZ_CP035385_1_3328157_3326952 or NZ_CP035385_1_4512008_4513222 | -
3-oxoacyl-[acyl-carrier-protein] reductase (n-C18:1) | H+ + NADPH + 3-oxo-cis-vacc-11-enoyl-[acyl-carrier protein] <=> NADP + (R)-3-hydroxy-cis-vacc-11-enoyl-[acyl-carrier protein] | cytosol | 1.1.1.100 | NZ_CP035385_1_1711628_1712359 | -
3-hydroxyacyl-[acyl-carrier-protein] dehydratase (n-C18:1) | (R)-3-hydroxy-cis-vacc-11-enoyl-[acyl-carrier protein] => H2O + trans-3-cis-11-vacceoyl-[acyl-carrier protein] | cytosol | 4.2.1.59, 4.2.1.58, 4.2.1.60, 4.2.1.61 | NZ_CP035385_1_1605070_1604555 or NZ_CP035385_1_828106_828558 | -
enoyl-[acyl-carrier-protein] reductase (NADH) (n-C18:1) | H+ + NADH + trans-3-cis-11-vacceoyl-[acyl-carrier protein] <=> NAD + Octadecenoyl-ACP | cytosol | 1.3.1.9 | NZ_CP035385_1_2596320_2597096 | -
fatty-acid-CoA ligase (decanoate transport via vectoral Co-A coupling) | ATP [cytosol] + CoA [cytosol] + H+ [extracellular space] + Decanoate [extracellular space] => PPi [cytosol] + 2 H+ [cytosol] + AMP [cytosol] + Decanoyl-CoA [cytosol] | several | 6.2.1.3 | - | -
fatty-acid-CoA ligase (dodecanoate transport via vectoral Co-A coupling) | ATP [cytosol] + CoA [cytosol] + H+ [extracellular space] + ddca [extracellular space] => PPi [cytosol] + 2 H+ [cytosol] + AMP [cytosol] + Lauroyl-CoA [cytosol] | several | 6.2.1.3 | - | -
fatty-acid-CoA ligase (tetradecanoate transport via vectoral Co-A coupling) | ATP [cytosol] + CoA [cytosol] + H+ [extracellular space] + Myristic acid [extracellular space] => PPi [cytosol] + 2 H+ [cytosol] + AMP [cytosol] + Myristoyl-CoA [cytosol] | several | 6.2.1.3 | - | -
fatty-acid-CoA ligase (tetradecenoate transport via vectoral Co-A coupling) | ATP [cytosol] + CoA [cytosol] + H+ [extracellular space] + tetradecenoate [extracellular space] => PPi [cytosol] + H+ [cytosol] + AMP [cytosol] + Tetradecenoyl-CoA [cytosol] | several | 6.2.1.3 | - | -
fatty-acid-CoA ligase (hexadecanoate transport via vectoral Co-A coupling) | ATP [cytosol] + CoA [cytosol] + H+ [extracellular space] + Palmitate [extracellular space] => PPi [cytosol] + 2 H+ [cytosol] + AMP [cytosol] + Palmitoyl-CoA [cytosol] | several | 6.2.1.3 | - | -
fatty-acid-CoA ligase (hexadecenoate transport via vectoral Co-A coupling) | ATP [cytosol] + CoA [cytosol] + H+ [extracellular space] + hexadecenoate [extracellular space] => PPi [cytosol] + H+ [cytosol] + AMP [cytosol] + Hexadecenoyl-CoA [cytosol] | several | 6.2.1.3 | - | -
fatty-acid-CoA ligase (octadecanoate transport via vectoral Co-A coupling) | ATP [cytosol] + CoA [cytosol] + H+ [extracellular space] + ocdca [extracellular space] => PPi [cytosol] + 2 H+ [cytosol] + AMP [cytosol] + strcoa [cytosol] | several | 6.2.1.3 | - | -
fatty-acid-CoA ligase (octadecenoate transport via vectoral Co-A coupling) | ATP [cytosol] + CoA [cytosol] + H+ [extracellular space] + octadecenoate [extracellular space] => PPi [cytosol] + H+ [cytosol] + AMP [cytosol] + Octadecenoyl-CoA [cytosol] | several | 6.2.1.3 | - | -
fatty-acid-CoA ligase (hexanoate transport via vectoral Co-A coupling) | ATP [cytosol] + CoA [cytosol] + H+ [extracellular space] + Hexanoate [extracellular space] => PPi [cytosol] + 2 H+ [cytosol] + AMP [cytosol] + Hexanoyl-CoA [cytosol] | several | 6.2.1.3 | - | -
fatty-acid-CoA ligase (octanoate transport via vectoral Co-A coupling) | ATP [cytosol] + CoA [cytosol] + H+ [extracellular space] + octanoate [extracellular space] => PPi [cytosol] + 2 H+ [cytosol] + AMP [cytosol] + Octanoyl-CoA [cytosol] | several | 6.2.1.3 | - | -
fatty-acid--CoA ligase (octadecynoate) | ATP + CoA + octadecynoate => PPi + AMP + Octadecynoyl-CoA | cytosol | 6.2.1.3 | - | -
fatty-acyl-ACP hydrolase | H2O + Octadecanoyl-ACP => H+ + ACP + ocdca | cytosol | 3.1.2.14 | NZ_CP035385_1_1106797_1106177 | -
fatty-acid--CoA ligase (Iso-C16:1) | ATP + CoA + Fatty acid (Iso-C16:1) <=> PPi + H+ + AMP + Iso-C16:1 CoA | cytosol | 6.2.1.3 | - | -
fatty-acid--CoA ligase (anteiso-C17:1) | ATP + CoA + Fatty acid (Anteiso-C17:1) <=> PPi + H+ + AMP + Anteiso-C17:1 CoA | cytosol | 6.2.1.3 | - | -
fatty-acid--CoA ligase (Iso-C17:1) | ATP + CoA + Fatty acid (Iso-C17:1) <=> PPi + H+ + AMP + Iso-C17:1 CoA | cytosol | 6.2.1.3 | - | -
fatty-acid--CoA ligase (Iso-C14:0) | ATP + CoA + fa1 => PPi + AMP + Iso-C14:0 CoA | cytosol | 6.2.1.3 | - | -
fatty-acid--CoA ligase (anteiso-C15:0) | ATP + CoA + fa4 => PPi + AMP + Anteiso-C15:0 CoA | cytosol | 6.2.1.3 | - | -
fatty-acid--CoA ligase (Iso-C15:0) | ATP + CoA + fa3 => PPi + AMP + Iso-C15:0 CoA | cytosol | 6.2.1.3 | - | -
fatty-acid--CoA ligase (Iso-C16:0) | ATP + CoA + fa6 => PPi + AMP + Iso-C16:0 CoA | cytosol | 6.2.1.3 | - | -
fatty-acid--CoA ligase (Iso-C17:0) | ATP + CoA + fa11 => PPi + AMP + Iso-C17:0 CoA | cytosol | 6.2.1.3 | - | -
acyl coa transferase (c18:1(c9)) | ATP + CoA + Oleate => PPi + H+ + AMP + cis-octadec-9-enoyl-coa | cytosol | 6.2.1.3 | - | -
b-ketoacyl synthetase (Iso-C14:0) | 12 H+ + 8 NADPH + 4 Malonyl-acyl-carrierprotein- + Iso-C6:0 ACP => 4 H2O + 4 CO2 + 8 NADP + 4 ACP + Iso-C14:0 ACP | cytosol | 2.3.1.179, 2.3.1.41 | NZ_CP035385_1_1712845_1714083 or NZ_CP035385_1_3328157_3326952 or NZ_CP035385_1_4512008_4513222 | -
b-ketoacyl synthetase (Iso-C15:0) | 12 H+ + 8 NADPH + 4 Malonyl-acyl-carrierprotein- + Iso-C7:0 ACP => 4 H2O + 4 CO2 + 8 NADP + 4 ACP + iso-C15:0 ACP | cytosol | 2.3.1.179, 2.3.1.41 | NZ_CP035385_1_1712845_1714083 or NZ_CP035385_1_3328157_3326952 or NZ_CP035385_1_4512008_4513222 | -
b-ketoacyl synthetase (C15:0) | 15 H+ + 10 NADPH + 5 Malonyl-acyl-carrierprotein- + Fatty Acid (n-C5:0 ACP) => 5 H2O + 5 CO2 + 10 NADP + 5 ACP + pentadecanoyl-ACP (n-C15:0ACP) | cytosol | 2.3.1.179, 2.3.1.41 | NZ_CP035385_1_1712845_1714083 or NZ_CP035385_1_3328157_3326952 or NZ_CP035385_1_4512008_4513222 | -
b-ketoacyl synthetase (Iso-C16:0) | 15 H+ + 10 NADPH + 5 Malonyl-acyl-carrierprotein- + Iso-C6:0 ACP => 5 H2O + 5 CO2 + 10 NADP + 5 ACP + Iso-C16:0 ACP | cytosol | 2.3.1.179, 2.3.1.41 | NZ_CP035385_1_1712845_1714083 or NZ_CP035385_1_3328157_3326952 or NZ_CP035385_1_4512008_4513222 | -
b-ketoacyl synthetase (C17:0) | 18 H+ + 12 NADPH + 6 Malonyl-acyl-carrierprotein- + Fatty Acid (n-C5:0 ACP) => 6 H2O + 6 CO2 + 12 NADP + 6 ACP + heptadecanoyl-ACP (n-C17:0ACP) | cytosol | 2.3.1.179, 2.3.1.41 | NZ_CP035385_1_1712845_1714083 or NZ_CP035385_1_3328157_3326952 or NZ_CP035385_1_4512008_4513222 | -